One subsystem of 1358.0 (lanl/friendlyNets), a genome-scale metabolic model of Lactococcus lactis: 7 reactions and 4 genes.
The model file names no subsystems; reactions are grouped by the subsystem or pathway that their identifiers have in BiGG, VMH, KEGG or MetaCyc, so a group may be only a fragment of its pathway.

reaction | equation | compartment | EC | gene rule | PMID
Pyruvate:carbon-dioxide ligase (ADP-forming) | ATP + Pyruvate + H2CO3 → Oxaloacetate + ADP + Phosphate + H+ | cytosol | 6.4.1.1 | WP_025016854.1 | -
acetyl-CoA:oxaloacetate C-acetyltransferase (thioester-hydrolysing) | H2O + Acetyl-CoA + Oxaloacetate → CoA + H+ + Citrate | cytosol | 2.3.3.1, 2.3.3.16, 2.3.3.3 | WP_017864221.1 | -
citrate hydro-lyase (cis-aconitate-forming) | Citrate ⇌ H2O + cis-Aconitate | cytosol | 4.2.1.3, 4.2.1.4 | WP_017864222.1 | -
isocitrate hydro-lyase (cis-aconitate-forming) | Isocitrate ⇌ cis-Aconitate + H2O | cytosol | 4.2.1.3 | WP_017864222.1 | -
Isocitrate:NADP+ oxidoreductase (decarboxylating) | Isocitrate + NADP ⇌ NADPH + H+ + Oxalosuccinate | cytosol | 1.1.1.42 | WP_010905501.1 | -
oxalosuccinate carboxy-lyase (2-oxoglutarate-forming) | Oxalosuccinate + H+ → CO2 + 2-Oxoglutarate | cytosol | 1.1.1.42, 4.1.1.- | WP_010905501.1 | -
(S)-malate hydro-lyase (fumarate-forming) | H2O + Fumarate → L-Malate | cytosol | 4.2.1.2 | - | -

Subsystem: Citrate cycle (TCA cycle)